ModelinRefCondition_indole_c (bgoli/cbmpy-dev): Photosynthesis
Organism: an organism or community that the file does not name
11 reactions.
The model file names no subsystems; reactions are grouped by the subsystem or pathway that their identifiers have in BiGG, VMH, KEGG or MetaCyc, so a group may be only a fragment of its pathway.

1. Mehler reaction, EC 1.6.3.2
   H+ + 0.5 O2 + Nicotinamide adenine dinucleotide phosphate - reduced => H2O + Nicotinamide adenine dinucleotide phosphate  (cytosol)

2. photosystem I (ferrocytochrome)
   2 Ferrocytochrome c6 [thylakoid lumen] + 2 Oxidized ferredoxin [cytosol] + 2 Photon [cytosol] => 2 Ferricytochrome c6 [thylakoid lumen] + 2 Reduced ferredoxin [cytosol]

3. ferredoxin---NADP+ reductase, EC 1.18.1.2
   H+ + Nicotinamide adenine dinucleotide phosphate + 2 Reduced ferredoxin <=> Nicotinamide adenine dinucleotide phosphate - reduced + 2 Oxidized ferredoxin  (cytosol)

4. photosystem I (plastocyanin)
   2 Plastocyanin(Cu+) [thylakoid lumen] + 2 Oxidized ferredoxin [cytosol] + 2 Photon [cytosol] => 2 Plastocyanin(Cu2+) [thylakoid lumen] + 2 Reduced ferredoxin [cytosol]

5. Cyclic Electron Flow
   2 H+ [cytosol] + Plastoquinone [thylakoid lumen] + 2 Reduced ferredoxin [cytosol] => Plastoquinol [thylakoid lumen] + 2 Oxidized ferredoxin [cytosol]

6. cytochrome oxidase bd (plastocianine-8_ 2 protons) (lumen)
   Plastoquinol + 0.5 O2 => Plastoquinone + H2O  (thylakoid lumen)

7. photosystem II
   2 H+ [cytosol] + Plastoquinone [thylakoid lumen] + H2O [thylakoid lumen] + 2 Photon [cytosol] => 2 H+ [thylakoid lumen] + Plastoquinol [thylakoid lumen] + 0.5 O2 [thylakoid lumen]

8. cytochrome b6/f complex
   2 H+ [cytosol] + Plastoquinol [thylakoid lumen] + 2 Plastocyanin(Cu2+) [thylakoid lumen] => 4 H+ [thylakoid lumen] + Plastoquinone [thylakoid lumen] + 2 Plastocyanin(Cu+) [thylakoid lumen]

9. cytochrome c oxidase, synechocystis (2 protons)
   4 H+ [cytosol] + 2 Plastocyanin(Cu+) [thylakoid lumen] + 0.5 O2 [thylakoid lumen] => 2 H+ [thylakoid lumen] + 2 Plastocyanin(Cu2+) [thylakoid lumen] + H2O [thylakoid lumen]

10. cytochrome b6/f complex
   2 H+ [cytosol] + 2 Ferricytochrome c6 [thylakoid lumen] + Plastoquinol [thylakoid lumen] => 4 H+ [thylakoid lumen] + 2 Ferrocytochrome c6 [thylakoid lumen] + Plastoquinone [thylakoid lumen]

11. cytochrome c oxidase, synechocystis (2 protons)
   4 H+ [cytosol] + 2 Ferrocytochrome c6 [thylakoid lumen] + 0.5 O2 [thylakoid lumen] => 2 H+ [thylakoid lumen] + 2 Ferricytochrome c6 [thylakoid lumen] + H2O [thylakoid lumen]